Organism: Fusobacterium nucleatum subsp. animalis 7_1
Category: Metabolite Pathway / Metabolic
Propagated by homology from SMP0000993

Description:
The pathway starts with a 3-phosphoglyceric acid interacting with an NAD driven D-3-phosphoglycerate dehydrogenase / α-ketoglutarate reductase resulting in an NADH, a hydrogen ion and a phosphohydroxypyruvic acid. This compound then interacts with an L-glutamic acid through a 3-phosphoserine aminotransferase / phosphohydroxythreonine aminotransferase resulting in a oxoglutaric acid and a DL-D-phosphoserine. The latter compound then interacts with a water molecule through a phosphoserine phosphatase resulting in a phosphate and an L-serine. The L-serine interacts with an acetyl-coa through a serine acetyltransferase resulting in a release of a Coenzyme A and a O-Acetylserine. The O-acetylserine then interacts with a hydrogen sulfide through a O-acetylserine sulfhydrylase A resulting in an acetic acid, a hydrogen ion and an L-cysteine

Pathway: Secondary Metabolites: Cysteine Biosynthesis from Serine (SMP0467383)